Bacteroides_thetaiotaomicron_VPI-5482_SEED_model (Waschina/gapseqEval): Lysine biosynthesis
Organism: Bacteroides thetaiotaomicron
7 reactions and 4 genes.
The model file names no subsystems; reactions are grouped by the subsystem or pathway that their identifiers have in BiGG, VMH, KEGG or MetaCyc, so a group may be only a fragment of its pathway.

reaction | equation | compartment | EC | gene rule | PMID
LL-2,6-Diaminoheptanedioate 2-epimerase | LL-2,6-Diaminopimelate <=> meso-2,6-Diaminopimelate | cytosol_0 | 5.1.1.7 | fig|226186.12.peg.548 | -
meso-2,6-diaminoheptanedioate:NADP+ oxidoreductase (deaminating) | H2O + NADP + meso-2,6-Diaminopimelate <=> NADPH + NH3 + H+ + L-2-Amino-6-oxopimelate | cytosol_0 | 1.4.1.16 | fig|226186.12.peg.2031 | -
rxn03012 | L-2-Amino-6-oxopimelate => H2O + H+ + tetrahydrodipicolinate | cytosol_0 | 3.5.99.- | unknown gene | -
meso 2 6 diaminoheptanedioate carboxy lyase L lysine forming | H+ + meso-2,6-Diaminopimelate <=> CO2 + L-Lysine | cytosol_0 | 4.1.1.20 | fig|226186.12.peg.1409 | -
UDP N acetylmuramoyl L alanyl D glutamate L meso 2 6 diaminoheptanedioate gamma ligase ADP forming | UDP-N-acetylmuramoyl-L-alanyl-D-glutamate + meso-2,6-Diaminopimelate + ATP => ADP + H+ + Phosphate + UDP-N-acetylmuramoyl-L-alanyl-D-gamma-glutamyl-meso-2-6-diaminopimelate | cytosol_0 | 6.3.2.13 | unknown gene | -
UDP N acetylmuramoyl L alanyl D glutamyl meso 2 6 diaminoheptanedioate D alanyl D alanine ligaseADP forming | ATP + UDP-N-acetylmuramoyl-L-alanyl-D-gamma-glutamyl-meso-2-6-diaminopimelate + Ala-Ala => UDP-N-acetylmuramoyl-L-alanyl-D-glutamyl-6-carboxy-L-lysyl-D-alanyl- D-alanine + Phosphate + H+ + ADP | cytosol_0 | 6.3.2.10, 6.3.2.15 | unknown gene | -
LL-2,6-diaminoheptanedioate:2-oxoglutarate aminotransferase | 2-Oxoglutarate + LL-2,6-Diaminopimelate => H2O + L-Glutamate + H+ + tetrahydrodipicolinate | cytosol_0 | 2.6.1.83 | fig|226186.12.peg.547 | -

Genes: fig|226186.12.peg.548, fig|226186.12.peg.2031, fig|226186.12.peg.1409, fig|226186.12.peg.547